Lysine metabolism in Streptococcus agalactiae CCUG 44050
Subsystem of AGORA2 Streptococcus agalactiae CCUG 44050, a genome-scale metabolic model of Streptococcus agalactiae CCUG 44050, version 2.01. It holds 7 reactions and 5 genes.

1. Lysine biosynthesis AAA pathway 2/AcetylCoA to Lysine
   N2-Acetyl-L-aminoadipyl-delta-phosphate + Nicotinamide adenine dinucleotide phosphate - reduced → N2-Acetyl-L-aminoadipate semialdehyde + Nicotinamide adenine dinucleotide phosphate + hydrogenphosphate  (cytosol)
   Genes: SAG0068_RS113590 or WP_000542448.1
   MetaNetX MNXR22677

2. Acetyl-L,L-diaminopimelate aminotransferase, EC 2.6.1.-
   2-Oxoglutarate + N6-Acetyl-LL-2,6-diaminoheptanedioate ⇌ N Acetyl L 2 amino 6 oxopimelate + L-glutamate  (cytosol)
   Genes: SAG0068_RS120440
   MetaNetX MNXR36038

3. N2-(D-1-carboxylethyl)-L-lysine:NADP+ oxidoreductase (L-lysine-forming)
   Water + Lysopine + Nicotinamide adenine dinucleotide phosphate ⇌ proton + L-lysine + Nicotinamide adenine dinucleotide phosphate - reduced + Pyruvate  (cytosol)
   Genes: WP_001865901.1 or SAG0068_RS120165

4. dihydrodipicolinate synthase, EC 4.3.3.7
   L-Aspartate 4-semialdehyde + Pyruvate → 2,3-Dihydrodipicolinate + 2 Water + proton  (cytosol)
   MetaNetX MNXR1557

5. dihydrodipicolinate reductase (NADPH), EC 1.3.1.26
   2,3-Dihydrodipicolinate + proton + Nicotinamide adenine dinucleotide phosphate - reduced → Nicotinamide adenine dinucleotide phosphate + 2,3,4,5-Tetrahydrodipicolinate  (cytosol)
   MetaNetX MNXR1556

6. 2,3,4,5-Tetrahydrodipicolinate conversion to L-2-Amino-6-oxopimelate (spontaneous)
   Water + proton + 2,3,4,5-Tetrahydrodipicolinate → L-2-Amino-6-oxopimelate  (cytosol)

7. L-2-Amino-6-oxopimelate conversion to 2,3,4,5-Tetrahydrodipicolinate (spontaneous)
   L-2-Amino-6-oxopimelate → Water + proton + 2,3,4,5-Tetrahydrodipicolinate  (cytosol)
   MetaNetX MNXR15641

Genes: SAG0068_RS113590, WP_000542448.1, SAG0068_RS120440, WP_001865901.1, SAG0068_RS120165